Cardiolipin Biosynthesis CL(18:1(11Z)/16:0/18:1(11Z)/22:5(7Z,10Z,13Z,16Z,19Z)) (SMP0028424, PW029301)

Organism: Homo sapiens
Category: Metabolite Pathway / Metabolic

Reactions and transport
1. NADH + Dihydroxyacetone phosphate + Hydrogen Ion => NAD + Glycerol 3-phosphate; catalysed by Glycerol-3-phosphate dehydrogenase [NAD(+)], cytoplasmic (GPD1)
2. Glycerol 3-phosphate + cis-Vaccenoyl-CoA => Coenzyme A + LPA(18:1(11Z)/0:0); catalysed by Glycerol-3-phosphate acyltransferase 1, mitochondrial (GPAM)
3. Palmityl-CoA + LPA(18:1(11Z)/0:0) => Coenzyme A + PA(18:1(11Z)/16:0); catalysed by 1-acyl-sn-glycerol-3-phosphate acyltransferase epsilon (AGPAT5)
4. Cytidine triphosphate + PA(18:1(11Z)/16:0) => CDP-DG(18:1(11Z)/16:0) + Pyrophosphate; catalysed by Phosphatidate cytidylyltransferase 2 (CDS2); EC 2.7.7.41
5. CDP-DG(18:1(11Z)/16:0) + Glycerol 3-phosphate => Cytidine monophosphate + PGP(18:1(11Z)/16:0); catalysed by CDP-diacylglycerol--glycerol-3-phosphate 3-phosphatidyltransferase, mitochondrial (PGS1); EC 2.7.8.5
6. Water + PGP(18:1(11Z)/16:0) => PG(18:1(11Z)/16:0) + Phosphate; catalysed by Phosphatidylglycerophosphatase and protein-tyrosine phosphatase 1 (PTPMT1)
7. PG(18:1(11Z)/16:0) + CDP-DG(18:1(11Z)/22:5(7Z,10Z,13Z,16Z,19Z)) => Cytidine monophosphate + CL(18:1(11Z)/16:0/18:1(11Z)/22:5(7Z,10Z,13Z,16Z,19Z)); catalysed by Cardiolipin synthase (CRLS1)

Linked pathways
Glycolysis via Dihydroxyacetone phosphate

Proteins
Phosphatidate cytidylyltransferase 2 (CDS2, O95674); Cardiolipin synthase (CRLS1, Q9UJA2); CDP-diacylglycerol--glycerol-3-phosphate 3-phosphatidyltransferase, mitochondrial (PGS1, Q32NB8); Glycerol-3-phosphate acyltransferase 1, mitochondrial (GPAM, Q9HCL2); Glycerol-3-phosphate dehydrogenase [NAD(+)], cytoplasmic (GPD1, P21695); Phosphatidylglycerophosphatase and protein-tyrosine phosphatase 1 (PTPMT1, Q8WUK0); 1-acyl-sn-glycerol-3-phosphate acyltransferase epsilon (AGPAT5, Q9NUQ2)

Metabolites
CDP-DG(18:1(11Z)/16:0); CDP-DG(18:1(11Z)/22:5(7Z,10Z,13Z,16Z,19Z)); CL(18:1(11Z)/16:0/18:1(11Z)/22:5(7Z,10Z,13Z,16Z,19Z)); Coenzyme A; Cytidine monophosphate; Cytidine triphosphate; Dihydroxyacetone phosphate; Glycerol 3-phosphate; Hydrogen Ion; LPA(18:1(11Z)/0:0); NAD; NADH; PA(18:1(11Z)/16:0); PG(18:1(11Z)/16:0); PGP(18:1(11Z)/16:0); Palmityl-CoA; Phosphate; Pyrophosphate; Water; cis-Vaccenoyl-CoA

Description
Cardiolipin (CL) is an important component of the inner mitochondrial membrane where it constitutes about 20% of the total lipid composition. It is essential for the optimal function of numerous enzymes that are involved in mitochondrial energy metabolism. (Wikipedia) Cardiolipin biosynthesis occurs mainly in the mitochondria, but there also exists an alternative synthesis route for CDP-diacylglycerol that takes place in the endoplasmic reticulum. This second route may supplement this pathway. All membrane-localized enzymes are coloured dark green in the image. First, dihydroxyacetone phosphate (or glycerone phosphate) from glycolysis is used by the cytosolic enzyme glycerol-3-phosphate dehydrogenase [NAD(+)] to synthesize sn-glycerol 3-phosphate. Second, the mitochondrial outer membrane enzyme glycerol-3-phosphate acyltransferase esterifies an acyl-group to the sn-1 position of sn-glycerol 3-phosphate to form 1-acyl-sn-glycerol 3-phosphate (lysophosphatidic acid or LPA). Third, the enzyme 1-acyl-sn-glycerol-3-phosphate acyltransferase converts LPA into phosphatidic acid (PA or 1,2-diacyl-sn-glycerol 3-phosphate) by esterifying an acyl-group to the sn-2 position of the glycerol backbone. PA is then transferred to the inner mitochondrial membrane to continue cardiolipin synthesis. Fourth, magnesium-dependent phosphatidate cytidylyltransferase catalyzes the conversion of PA into CDP-diacylglycerol. Fifth, CDP-diacylglycerol--glycerol-3-phosphate 3-phosphatidyltransferase synthesizes phosphatidylglycerophosphate (PGP). Sixth, phosphatidylglycerophosphatase and protein-tyrosine phosphatase dephosphorylates PGP to form phosphatidylglycerol (PG). Last, cardiolipin synthase catalyzes the synthesis of cardiolipin by transferring a phosphatidyl group from a second CDP-diacylglycerol to PG. It requires a divalent metal cation cofactor.

References
PMID 16678169, PMID 21173190, PMID 22409430, PMID 18238778, PMID 16460752, PMID 24549054, PMID 7772607, PMID 14702039, PMID 17974005